Cardiolipin Biosynthesis CL(18:1(9Z)/18:1(11Z)/18:3(9Z,12Z,15Z)/22:0) (SMP0099406, PW100429)

Organism: Drosophila melanogaster
Category: Metabolic

Summary:
Cardiolipin (CL) is an important component of the inner mitochondrial membrane where it constitutes about 20% of the total lipid composition. It is essential for the optimal function of numerous enzymes that are involved in mitochondrial energy metabolism (Wikipedia). Cardiolipin biosynthesis occurs mainly in the mitochondria, but there also exists an alternative synthesis route for CDP-diacylglycerol that takes place in the endoplasmic reticulum. This second route may supplement this pathway. All membrane-localized enzymes are coloured dark green in the image. First, dihydroxyacetone phosphate (or glycerone phosphate) from glycolysis is used by the cytosolic enzyme glycerol-3-phosphate dehydrogenase [NAD(+)] to synthesize sn-glycerol 3-phosphate. Second, the mitochondrial outer membrane enzyme glycerol-3-phosphate acyltransferase esterifies an acyl-group to the sn-1 position of sn-glycerol 3-phosphate to form 1-acyl-sn-glycerol 3-phosphate (lysophosphatidic acid or LPA). Third, the enzyme 1-acyl-sn-glycerol-3-phosphate acyltransferase converts LPA into phosphatidic acid (PA or 1,2-diacyl-sn-glycerol 3-phosphate) by esterifying an acyl-group to the sn-2 position of the glycerol backbone. PA is then transferred to the inner mitochondrial membrane to continue cardiolipin synthesis. Fourth, magnesium-dependent phosphatidate cytidylyltransferase catalyzes the conversion of PA into CDP-diacylglycerol. Fifth, CDP-diacylglycerol--glycerol-3-phosphate 3-phosphatidyltransferase synthesizes phosphatidylglycerophosphate (PGP). Sixth, phosphatidylglycerophosphatase and protein-tyrosine phosphatase dephosphorylates PGP to form phosphatidylglycerol (PG). Last, cardiolipin synthase catalyzes the synthesis of cardiolipin by transferring a phosphatidyl group from a second CDP-diacylglycerol to PG. It requires a divalent metal cation cofactor.

Proteins:
Phosphatidate cytidylyltransferase (CdsA-RA, B6IDT4); BcDNA.GH07066 (mino, Q9Y137); 1-acyl-sn-glycerol-3-phosphate acyltransferase (Agpat1, Q9VYJ4); Glycerol-3-phosphate dehydrogenase [NAD(+)], cytoplasmic (Gpdh, Q9VML0); CDP-diacylglycerol--glycerol-3-phosphate 3-phosphatidyltransferase (PL D, Q9VE36); Phosphatidylglycerophosphatase and protein-tyrosine phosphatase 1 (PTPMT1, Q9VCI6); Probable cardiolipin synthase (CMP-forming) (CLS, Q9VBN4)

Metabolites:
CDP-DG(18:1(9Z)/18:1(11Z)); CDP-DG(18:3(9Z,12Z,15Z)/22:0); CL(18:1(9Z)/18:1(11Z)/18:3(9Z,12Z,15Z)/22:0); Coenzyme A; Cytidine monophosphate; Cytidine triphosphate; Dihydroxyacetone phosphate; Glycerol 3-phosphate; Hydrogen Ion; LPA(18:1(9Z)/0:0); NAD; NADH; Oleoyl-CoA; PA(18:1(9Z)/18:1(11Z)); PG(18:1(9Z)/18:1(11Z)); PGP(18:1(9Z)/18:1(11Z)); Phosphate; Pyrophosphate; Water; cis-Vaccenoyl-CoA

Reactions:
1. NADH + Dihydroxyacetone phosphate + Hydrogen Ion => NAD + Glycerol 3-phosphate; catalysed by Glycerol-3-phosphate dehydrogenase [NAD(+)], cytoplasmic (Gpdh)
2. Oleoyl-CoA + Glycerol 3-phosphate => Coenzyme A + LPA(18:1(9Z)/0:0); catalysed by BcDNA.GH07066 (mino)
3. LPA(18:1(9Z)/0:0) + cis-Vaccenoyl-CoA => Coenzyme A + PA(18:1(9Z)/18:1(11Z)); catalysed by 1-acyl-sn-glycerol-3-phosphate acyltransferase (Agpat1)
4. Transport: PA(18:1(9Z)/18:1(11Z)) [Mitochondrial Outer Membrane] => PA(18:1(9Z)/18:1(11Z)) [Mitochondrial Inner Membrane]
5. Cytidine triphosphate + PA(18:1(9Z)/18:1(11Z)) => CDP-DG(18:1(9Z)/18:1(11Z)) + Pyrophosphate; catalysed by Phosphatidate cytidylyltransferase (CdsA-RA); EC 2.7.7.41
6. CDP-DG(18:1(9Z)/18:1(11Z)) + Glycerol 3-phosphate => Cytidine monophosphate + PGP(18:1(9Z)/18:1(11Z)); catalysed by CDP-diacylglycerol--glycerol-3-phosphate 3-phosphatidyltransferase (PL D); EC 2.7.8.5
7. Water + PGP(18:1(9Z)/18:1(11Z)) => PG(18:1(9Z)/18:1(11Z)) + Phosphate; catalysed by Phosphatidylglycerophosphatase and protein-tyrosine phosphatase 1 (PTPMT1)
8. CDP-DG(18:3(9Z,12Z,15Z)/22:0) + PG(18:1(9Z)/18:1(11Z)) => Cytidine monophosphate + CL(18:1(9Z)/18:1(11Z)/18:3(9Z,12Z,15Z)/22:0); catalysed by Probable cardiolipin synthase (CMP-forming) (CLS)

Linked pathways:
Glycolysis via Dihydroxyacetone phosphate